Path2Models BMID000000141107: Reactions with no subsystem (part 1 of 3)
Organism: Lactobacillus johnsonii (strain FI9785)
310 reactions and 199 genes.

- pyruvate + 2-Hydroxyethyl-ThPP <=> H(+) + 2-acetyllactate + Thiamine diphosphate in the intracellular. 2-Acetolactate pyruvate-lyase (carboxylating) (EC 2.2.1.6), encoded by FI9785_1083.
- H(+) + 2-acetyllactate + an oxidized electron acceptor <=> CO(2) + butane-2,3-dione + AH2 in the intracellular. MNXR63289_i, no gene assigned.
- AH2 + fumarate(2-) <=> succinate(2-) + an oxidized electron acceptor in the intracellular. succinate:acceptor oxidoreductase (EC 1.3.99.1), encoded by FI9785_1109 or FI9785_114 or FI9785_862 or MetaCyc_GJ95_519_MONOMER or MetaCyc_GJ95_802_MONOMER or MetaCyc_GJ95_1042_MONOMER.
- 2 H(+) + 2-iminoacetate + 5'-deoxyadenosine + L-methionine zwitterion + 4-methylphenol + an oxidized electron acceptor <=> S-adenosyl-L-methionine + AH2 + L-tyrosine zwitterion in the intracellular. MNXR57578_i (EC 4.1.99.19), no gene assigned.
- H(+) + S-adenosyl-L-homocysteine + a phospholipid cyclopropane fatty acid <=> a phospholipid olefinic fatty acid + S-adenosyl-L-methionine in the intracellular. S-Adenosyl-L-methionine:unsaturated-phospholipid methyltransferase (cyclizing) (EC 2.1.1.79), encoded by MetaCyc_GJ95_703_MONOMER.
- H(+) + S-adenosyl-L-homocysteine + N1-methylguanine9 in tRNA <=> guanine9 in tRNA + S-adenosyl-L-methionine in the intracellular. MNXR57541_i (EC 2.1.1.221), encoded by MetaCyc_GJ95_693_MONOMER.
- H(+) + S-adenosyl-L-homocysteine + N1-methylguanine37 in tRNA <=> guanine37 in tRNA + S-adenosyl-L-methionine in the intracellular. MNXR57540_i (EC 2.1.1.228), encoded by MetaCyc_GJ95_693_MONOMER.
- H(+) + S-adenosyl-L-homocysteine + menaquinol-8 <=> S-adenosyl-L-methionine + 2-demethylmenaquinol-8 in the intracellular. MNXR710_i (EC 2.1.1.163), encoded by MetaCyc_GJ95_55_MONOMER.
- 3 H(+) + 5'-deoxyadenosine + formate + L-methionine zwitterion + 4-amino-2-methyl-5-phosphonatomethylpyrimidine(2-) + carbon monoxide <=> S-adenosyl-L-methionine + 5-amino-1-(5-phosphonato-D-ribosyl)imidazol-3-ium in the intracellular. MNXR57577_i (EC 4.1.99.17), no gene assigned.
- S-adenosyl-L-homocysteine + N7-methylguanine46 in tRNA <=> guanine46 in tRNA + S-adenosyl-L-methionine in the intracellular. MNXR24845_i (EC 2.1.1.33), encoded by MetaCyc_GJ95_1388_MONOMER.
- S-adenosyl-L-homocysteine + a methylated methyl acceptor <=> S-adenosyl-L-methionine + a demethylated methyl acceptor in the intracellular. MNXR49698_i (EC 2.1.1.-), no gene assigned.
- H(+) + S-adenosyl-L-homocysteine + tRNA containing 5-methylaminomethyl-2-thiouridylate <=> S-adenosyl-L-methionine + a tRNA containing 5-aminomethyl-2-thiouridine in the intracellular. S-adenosyl-L-methionine:tRNA 5-methylaminomethyl-2-thiouridine methyltransferase (EC 2.1.1.61), encoded by MetaCyc_GJ95_1148_MONOMER.
- H(+) + DNA-6-Methyl-Amino-Purines + S-adenosyl-L-homocysteine <=> DNA-Adenines + S-adenosyl-L-methionine in the intracellular. R02961 (EC 2.1.1.72), encoded by MetaCyc_GJ95_245_MONOMER or MetaCyc_GJ95_965_MONOMER.
- H(+) + S-adenosyl-L-homocysteine + a tRNA containing 5-methyluridine54 <=> S-adenosyl-L-methionine + a tRNA uridine54 in the intracellular. MNXR64212_i (EC 2.1.1.35), encoded by MetaCyc_GJ95_1030_MONOMER.
- S-adenosyl-L-homocysteine + a methylated ribosomal protein L11 <=> S-adenosyl-L-methionine + a non-methylated ribosomal protein L11 in the intracellular. MNXR24277_i, encoded by MetaCyc_GJ95_810_MONOMER.
- S-adenosyl-L-methionine + a reduced flavodoxin + a [formate C acetyltransferase]-glycine <=> a [formate C acetyltransferase]-glycin -2-yl radical + a flavodoxin semiquinone + 5'-deoxyadenosine + L-methionine zwitterion in the intracellular. MNXR49917_i (EC 1.97.1.4), encoded by MetaCyc_GJ95_144_MONOMER.
- thioredoxin + a protein-L-methionine-(S)-S-oxide <=> thioredoxin disulfide + H2O + L-methionine zwitterion in the intracellular. MNXR63596_i (EC 1.8.4.11), encoded by MetaCyc_GJ95_819_MONOMER.
- thioredoxin + a protein-L-methionine-(R)-S-oxide <=> thioredoxin disulfide + H2O + L-methionine zwitterion in the intracellular. MNXR61474_i (EC 1.8.4.12), encoded by MetaCyc_GJ95_817_MONOMER.
- thioredoxin + alkyl hydroperoxide <=> thioredoxin disulfide + H2O + a primary alcohol in the intracellular. MNXR63926_i (EC 1.11.1.15), encoded by MetaCyc_GJ95_980_MONOMER.
- 6-phospho-beta-D-galactoside + H2O <=> D-galactose 6-phosphate + a primary alcohol in the intracellular. 6-Phospho-beta-D-galactoside 6-phosphogalactohydrolase (EC 3.2.1.85), encoded by MetaCyc_GJ95_516_MONOMER.
- H2O + glycerol 1-phosphodiester <=> H(+) + sn-glycerol 3-phosphate(2-) + a primary alcohol in the intracellular. Glycerophosphodiester glycerophosphohydrolase (EC 3.1.4.46), encoded by MetaCyc_GJ95_447_MONOMER or MetaCyc_GJ95_1662_MONOMER.
- a primary alcohol + phosphate <=> phosphate monoester (0) + H2O in the intracellular. phosphate-monoester phosphohydrolase (EC 3.1.3.1, 3.1.3.2), encoded by MetaCyc_GJ95_1076_MONOMER.
- H(+) + ADP + 3-(3-sn-phosphatidyl)-sn-glycerol 1-phosphate <=> ATP + sn-glycerol 3-phosphate(2-) in the intracellular. MNXR63889_i, encoded by MetaCyc_GJ95_1434_MONOMER.
- sn-glycerol 1-phosphate(2-) + a diacylglycerol prolipoprotein <=> a prolipoprotein + sn-glycerol 3-phosphate(2-) in the intracellular. MNXR63856_i, encoded by MetaCyc_GJ95_1286_MONOMER.
- a prolipoprotein + H2O <=> a cleaved lipoprotein signal peptide + lipoprotein in the intracellular. MNXR61799_i (EC 3.4.23.36), encoded by MetaCyc_GJ95_931_MONOMER.
- L-glutamine residue + sn-glycerol 3-phosphate(2-) <=> an ubiquinol + glycerone phosphate in the intracellular. MNXR63900_i (EC 1.1.5.3), no gene assigned.
- (S)-dihydroorotate + L-glutamine residue <=> an ubiquinol + orotate in the intracellular. MNXR63948_i (EC 1.3.5.2, 1.3.99.11), no gene assigned.
- 4 H(+) + 2 H2O + 2 L-glutamine residue <=> 4 H(+) + 2 an ubiquinol + dioxygen in the intracellular. MNXR63906_i (EC 1.10.3.-), encoded by MetaCyc_GJ95_1731_MONOMER or MetaCyc_GJ95_1732_MONOMER.
- 5 H(+) + 2 H2O + 2 L-glutamine residue <=> 5 H(+) + 2 an ubiquinol + dioxygen in the intracellular. MNXR62587_i (EC 1.10.3.10, 1.10.3.11), encoded by MetaCyc_GJ95_1731_MONOMER or MetaCyc_GJ95_1732_MONOMER.
- H(+) + 2-iminoacetate + hydrogen peroxide <=> glycine + dioxygen in the intracellular. MNXR22261_i (EC 1.4.3.19), no gene assigned.
- glycine + a [glycine-cleavage complex H protein] N6-lipoyl-L-lysine <=> a [glycine-cleavage complex H protein] N6-aminomethyldihydrolipoyl-L-lysine + CO(2) in the intracellular. MNXR20389_i (EC 1.4.4.2), no gene assigned.
- a [glycine-cleavage complex H protein] N6-aminomethyldihydrolipoyl-L-lysine + (6S)-5,6,7,8-tetrahydrofolate <=> a [glycine-cleavage complex H protein] N6-dihydrolipoyl-L-lysine + NH4(+) + (6R)-5,10-methylenetetrahydrofolate in the intracellular. MNXR20390_i (EC 2.1.2.10), no gene assigned.
- H(+) + NADH(2-) + a [glycine-cleavage complex H protein] N6-lipoyl-L-lysine <=> a [glycine-cleavage complex H protein] N6-dihydrolipoyl-L-lysine + NAD(+) in the intracellular. MNXR23378_i (EC 1.8.1.4), no gene assigned.
- 2 H(+) + NADH(2-) + urate <=> 9H-xanthine + H2O + NAD(+) in the intracellular. MNXR26379_i (EC 1.17.1.4), no gene assigned.
- NAD(+) <=> cyclic ADP-ribose: C15H20N5O13P2 + nicotinamide in the intracellular. RXN-13872, no gene assigned.
- cyclic ADP-ribose: C15H20N5O13P2 + H2O <=> ADP-D-ribose + H(+) in the intracellular. RXN-13873, no gene assigned.
- H(+) + NADH(2-) + 3-dehydrocholate <=> isocholate + NAD(+) in the intracellular. MNXR21503_i, no gene assigned.
- H(+) + NADH(2-) + 3-dehydrocholate <=> cholate + NAD(+) in the intracellular. MNXR21502_i (EC 1.1.1.-), no gene assigned.
- H(+) + 3alpha,7alpha-dihydroxy-12-oxo-5beta-cholanate + NADPH <=> cholate + NADP(+) in the intracellular. 3alpha,7alpha,12alpha-trihydroxy-5beta-cholanate:NADP+ 12-oxidoreductase (EC 1.1.1.176), no gene assigned.
- H(+) + NADH(2-) + 3alpha,12alpha-dihydroxy-7-oxo-5beta-cholanate <=> cholate + NAD(+) in the intracellular. 3alpha,7alpha,12alpha-Trihydroxy-5beta-cholanate:NAD+ 7-oxidoreductase (EC 1.1.1.159), no gene assigned.
- H(+) + NADH(2-) + acetyl-CoA(4-) + acetaldehyde <=> CoA + acetoin + NAD(+) in the intracellular. acetyl-CoA:acetoin O-acetyltransferase (EC 2.3.1.190), no gene assigned.
- H(+) + NADH(2-) + 2-methylbutanal <=> 2-methylbutan-1-ol + NAD(+) in the intracellular. MNXR22908_i (EC 1.1.1.1), encoded by MetaCyc_GJ95_1482_MONOMER.
- H(+) + NADH(2-) + (5-hydroxyindol-3-yl)acetaldehyde <=> NAD(+) + 5-hydroxytryptophol in the intracellular. MNXR21032_i (EC 1.1.1.1), encoded by MetaCyc_GJ95_1482_MONOMER.
- H(+) + NADH(2-) + isobutyraldehyde <=> isobutanol + NAD(+) in the intracellular. MNXR22890_i (EC 1.1.1.1), encoded by MetaCyc_GJ95_1482_MONOMER.
- H(+) + NADH(2-) + 3-indoleglycolaldehyde <=> NAD(+) + indole-3-glycol in the intracellular. MNXR22689_i (EC 1.1.1.1), encoded by MetaCyc_GJ95_1482_MONOMER.
- H(+) + NADH(2-) + 3-methylbutanal <=> isoamylol + NAD(+) in the intracellular. 3-Methylbutanol:NAD(P) oxidoreductase (EC 1.1.1.1, 1.1.1.265), encoded by MetaCyc_GJ95_1482_MONOMER.
- phytol + NAD(+) <=> phytenal: C20H38O + NADH(2-) + H(+) in the intracellular. RXN66-478, no gene assigned.
- NADH(2-) + H2O <=> (6R)-6beta-hydroxy-1,4,5,6-tetrahydronicotinamide adenine dinucleotide in the intracellular. MNXR22349_i, no gene assigned.
- NADH(2-) + H2O <=> (6S)-6beta-hydroxy-1,4,5,6-tetrahydronicotinamide adenine dinucleotide in the intracellular. MNXR22348_i, no gene assigned.
- H(+) + NADH(2-) + ketone <=> a secondary alcohol + NAD(+) in the intracellular. Secondary_alcohol:NAD+ oxidoreductase (EC 1.1.1.1, 1.1.1.-), encoded by MetaCyc_GJ95_1482_MONOMER.
- H(+) + NADH(2-) + 3-methylthiopropanal <=> 3-methylthiopropanol + NAD(+) in the intracellular. MNXR22914_i (EC 1.1.1.1), encoded by MetaCyc_GJ95_1482_MONOMER.
- H(+) + NADH(2-) + 3-methoxy-4-hydroxyphenylglycolaldehyde <=> 3-methoxy-4-hydroxyphenylglycol + NAD(+) in the intracellular. MNXR21100_i (EC 1.1.1.1), encoded by MetaCyc_GJ95_1482_MONOMER.
- DNA + NAD(+) + (deoxynucleotides)(m) <=> AMP + beta-nicotinamide D-ribonucleotide + (deoxynucleotides)(m) in the intracellular. MNXR61938_i (EC 6.5.1.2), encoded by MetaCyc_GJ95_1439_MONOMER.
- H(+) + NADH(2-) + a trans-octadec-2-enoyl-[acp] <=> a stearoyl-[acp] + NAD(+) in the intracellular. MNXR23934_i (EC 1.3.1.9), no gene assigned.
- H2O + a stearoyl-[acp] <=> H(+) + stearate + holo-[acyl-carrier protein] in the intracellular. MNXR63775_i (EC 3.1.2.14), no gene assigned.
- a 3-oxo-cis-vaccenoyl-[acp] + CO(2) + holo-[acyl-carrier protein] <=> a palmitoleoyl-[acp] + a malonyl-[acp] in the intracellular. MNXR36778_i (EC 2.3.1.179), no gene assigned.
- H2O + a palmitoleoyl-[acp] <=> H(+) + holo-[acyl-carrier protein] + palmitoleate in the intracellular. MNXR37888_i (EC 3.1.2.14), no gene assigned.
- H(+) + cis-vaccenate + holo-[acyl-carrier protein] <=> a cis-vaccenoyl-[acp] + H2O in the intracellular. MNXR37890_i (EC 3.1.2.14), no gene assigned.
- H(+) + a cis-vaccen-2-enoyl-[acp] + NADPH <=> a cis-vaccenoyl-[acp] + NADP(+) in the intracellular. MNXR23894_i, no gene assigned.
- 2 H(+) + riboflavin + NADPH <=> H(+) + reduced riboflavin + NADP(+) in the intracellular. reduced-riboflavin:NADP+ oxidoreductase (EC 1.5.1.30, 1.5.1.41), encoded by MetaCyc_GJ95_259_MONOMER.
- (4S)-4-hydroxy-2,3,4,5-tetrahydro-(2S)-dipicolinate + NADPH + H(+) <=> (S)-2,3,4,5-tetrahydrodipicolinate(2-) + NADP(+) + H2O in the intracellular. RXN-14014, encoded by MetaCyc_GJ95_995_MONOMER.
- H(+) + oxalatosuccinate(3-) + NADPH <=> D-threo-isocitrate(3-) + NADP(+) in the intracellular. MNXR5632_i (EC 1.1.1.-, 1.1.1.42), no gene assigned.
- H2O + cis-aconitate(3-) <=> D-threo-isocitrate(3-) in the intracellular. MNXR444_i (EC 4.2.1.3), no gene assigned.
- D-threo-isocitrate(3-) + NADP(+) <=> CO(2) + 2-oxoglutarate + NADPH in the intracellular. MNXR3069_i (EC 1.1.1.42), no gene assigned.
- 2-oxoglutarate + aromatic amino acid <=> L-glutamate + an aromatic oxo-acid in the intracellular. MNXR61606_i (EC 2.6.1.57), encoded by MetaCyc_GJ95_994_MONOMER.
- ATP + an N10-formyl-tetrahydrofolate + L-glutamate <=> ADP + an N10-formyl-tetrahydrofolate + phosphate in the intracellular. MNXR37110_i (EC 6.3.2.17), no gene assigned.
- ADP + an N10-formyl-tetrahydrofolate + phosphate <=> a tetrahydrofolate-glutamate + ATP + formate in the intracellular. MNXR22734_i (EC 6.3.4.3), encoded by MetaCyc_GJ95_930_MONOMER.
- H(+) + formate <=> CO(2) + H2 in the intracellular. R09094, no gene assigned.
- H(+) + a 2(R)-hydroperoxy fatty acid <=> CO(2) + H2O + fatty aldehyde in the intracellular. MNXR63219_i, no gene assigned.
- H(+) + 3-methyl-2-oxobutanoate <=> CO(2) + isobutyraldehyde in the intracellular. MNXR22886_i (EC 4.1.1.72), encoded by MetaCyc_GJ95_1018_MONOMER.
- a 3-oxo-cis-Δ7-tetradecenoyl-[acp] + CO(2) + holo-[acyl-carrier protein] <=> a cis-Δ5-dodecenoyl-[acp] + a malonyl-[acp] in the intracellular. MNXR37315_i (EC 2.3.1.41), no gene assigned.
- H(+) + a trans-Δ3-cis-Δ5-dodecenoyl-[acp] + NADPH <=> a cis-Δ5-dodecenoyl-[acp] + NADP(+) in the intracellular. MNXR24132_i (EC 1.3.1.10), no gene assigned.
- H(+) + 3alpha,12alpha-dihydroxy-7-oxo-5beta-cholanate + NADPH <=> 7-epicholate + NADP(+) in the intracellular. MNXR9994_i (EC 1.1.1.201), no gene assigned.
- H(+) + 3alpha,7alpha-dihydroxy-12-oxo-5beta-cholanate + NADPH <=> 3alpha,7alpha,12beta-trihydroxy-5beta-cholanate + NADP(+) in the intracellular. 12beta-hydroxysteroid:NADP+ 12-oxidoreductase (EC 1.1.1.238), no gene assigned.
- H(+) + NADPH + 2,5-didehydro-D-gluconate <=> NADP(+) + 2-dehydro-D-gluconate in the intracellular. 2-dehydro-D-gluconate:NADP+ 2-oxidoreductase (EC 1.1.1.274), encoded by MetaCyc_GJ95_1548_MONOMER.
- H(+) + NADPH + 3-oxo-docosapentaenoyl-CoA <=> NADP(+) + 3-hydroxy-docosapentaenoyl-CoA in the intracellular. MNXR62989_i (EC 1.1.1.100), encoded by MetaCyc_GJ95_1300_MONOMER.
- H(+) + a 3-oxo-glutaryl-[acp] methyl ester + NADPH <=> a 3R-hydroxyglutaryl-[acp] methyl ester + NADP(+) in the intracellular. MNXR21506_i (EC 1.1.1.100), encoded by MetaCyc_GJ95_1300_MONOMER.
- H(+) + NADPH + a 3-oxoacyl-[acp] <=> NADP(+) + a (3R)-3-hydroxyacyl-[acyl-carrier protein] in the intracellular. MNXR19616_i (EC 1.1.1.100), encoded by MetaCyc_GJ95_1300_MONOMER.
- H2O + a trans-2-enoyl-[acyl-carrier protein] <=> a (3R)-3-hydroxyacyl-[acyl-carrier protein] in the intracellular. MNXR19611_i (EC 4.2.1.59), no gene assigned.
- H(+) + a 3-oxo-petroslinoyl-[acp] + NADPH <=> a (R)-3-hydroxypetroselinoyl-[acp] + NADP(+) in the intracellular. MNXR23888_i (EC 1.1.1.100), no gene assigned.
- H(+) + a cis-delta13-3-oxo-C32:1-[acp] + NADPH <=> a cis-delta13-3-hydroxyC32:1-[acp] + NADP(+) in the intracellular. MNXR64039_i (EC 1.1.1.100), no gene assigned.
- H(+) + a cis-delta15-3-oxo-C34:1-[acp] + NADPH <=> a cis-delta15-3-hydroxyC34:1-[acp] + NADP(+) in the intracellular. MNXR64051_i (EC 1.1.1.100), no gene assigned.
- H(+) + a cis,cis-delta19,37-3-oxo-C56:2-[acp] + NADPH <=> a cis,cis-delta19,37-3-hydroxy-C56:2-[acp] + NADP(+) in the intracellular. MNXR64059_i (EC 1.1.1.100), encoded by MetaCyc_GJ95_1300_MONOMER.
- H(+) + a cis,cis-delta15,27-3-oxo-C46:2-[acp] + NADPH <=> a cis,cis-delta15,27-3-hydroxyC46:2-[acp] + NADP(+) in the intracellular. MNXR64065_i (EC 1.1.1.100), encoded by MetaCyc_GJ95_1300_MONOMER.
- H(+) + a cis,cis-delta9,27-3-oxo-C46:2-[acp] + NADPH <=> a cis,cis-delta9,27-3-hydroxyC46:2-[acp] + NADP(+) in the intracellular. MNXR64073_i (EC 1.1.1.100), encoded by MetaCyc_GJ95_1300_MONOMER.
- H(+) + a cis-delta7-3-oxo-C26:1-[acp] + NADPH <=> a cis-delta7-3-hydroxyC26:1-[acp] + NADP(+) in the intracellular. MNXR64052_i (EC 1.1.1.100), no gene assigned.
- H(+) + NADPH + a 3-oxo-myristoyl-[acp] <=> NADP(+) + an (3R)-3-hydroxymyristoyl-[acp] in the intracellular. MNXR23878_i (EC 1.1.1.100), no gene assigned.
- H(+) + a 3-oxo-cis-Δ5-dodecenoyl-[acp] + NADPH <=> a 3R-hydroxy cis Δ5-dodecenoyl-[acp] + NADP(+) in the intracellular. MNXR24130_i (EC 1.1.1.100), encoded by MetaCyc_GJ95_1300_MONOMER.
- a trans-Δ3-cis-Δ5-dodecenoyl-[acp] + H2O <=> a 3R-hydroxy cis Δ5-dodecenoyl-[acp] in the intracellular. MNXR24131_i (EC 4.2.1.59), no gene assigned.
- H(+) + a cis,cis-delta13,31-3-oxo-C50:2-[acp] + NADPH <=> a cis,cis-delta13,31-3-hydroxy C50:2-[acp] + NADP(+) in the intracellular. MNXR64011_i (EC 1.1.1.100), encoded by MetaCyc_GJ95_1300_MONOMER.
- NADPH + a 3-oxo-behenoyl-[acp] <=> NADP(+) + a (R)-3-hydroxybehenoyl-[acp] in the intracellular. MNXR24442_i (EC 1.1.1.100), encoded by MetaCyc_GJ95_1300_MONOMER.
- H(+) + NADPH + a 3-oxo-octanoyl-[acp] <=> a (R)-3-hydroxyoctanoyl-[acp] + NADP(+) in the intracellular. MNXR23868_i (EC 1.1.1.100), no gene assigned.
- H(+) + a cis,cis-delta9,21-3-oxo-C40:2-[acp] + NADPH <=> a cis,cis-delta9,21-3-hydroxyC40:2-[acp] + NADP(+) in the intracellular. MNXR64037_i (EC 1.1.1.100), encoded by MetaCyc_GJ95_1300_MONOMER.
- H(+) + NADPH + a 3-oxo-decanoyl-[acp] <=> NADP(+) + an (R)-3-hydroxydecanoyl-[acp] in the intracellular. MNXR23871_i (EC 1.1.1.100), no gene assigned.
- H2O + a trans-Δ2-decenoyl-[acp] <=> an (R)-3-hydroxydecanoyl-[acp] in the intracellular. MNXR20342_i (EC 4.2.1.59), no gene assigned.
- H(+) + a cis,cis-delta17,35-3-oxo-C54:2-[acp] + NADPH <=> a cis,cis-delta17,35-3-hydroxyC54:2-[acp] + NADP(+) in the intracellular. MNXR64025_i (EC 1.1.1.100), encoded by MetaCyc_GJ95_1300_MONOMER.
- H(+) + a cis,cis-delta5,17-3-oxo-C36:2-[acp] + NADPH <=> a cis,cis-delta5,17-3-hydroxyC36:2[acp] + NADP(+) in the intracellular. MNXR64058_i (EC 1.1.1.100), encoded by MetaCyc_GJ95_1300_MONOMER.
- H(+) + NADPH + a 3-oxo-dodecanoyl-[acp] <=> a (R)-3-hydroxydodecanoyl-[acp] + NADP(+) in the intracellular. MNXR23874_i (EC 1.1.1.100), no gene assigned.
- H(+) + a cis,cis-delta11,23-3-oxo-C42:2-[acp] + NADPH <=> a cis,cis-delta11,23-3-hydroxyC42:2-[acp] + NADP(+) in the intracellular. MNXR64075_i (EC 1.1.1.100), encoded by MetaCyc_GJ95_1300_MONOMER.
- H(+) + NADPH + an acetoacetyl-[acp] <=> NADP(+) + a (R)-3-hydroxybutanoyl-[acp] in the intracellular. MNXR23861_i (EC 1.1.1.100), encoded by MetaCyc_GJ95_1300_MONOMER.
- H(+) + NADPH + 3-oxo-eicosatrienoyl-CoA <=> NADP(+) + 3-hydroxy-eicosatrienoyl-CoA in the intracellular. MNXR62733_i (EC 1.1.1.100), encoded by MetaCyc_GJ95_1300_MONOMER.
- H(+) + a cis-delta17-3-oxo-C36:1-[acp] + NADPH <=> a cis-delta17-3-hydroxyC36:1-[acp] + NADP(+) in the intracellular. MNXR64086_i (EC 1.1.1.100), no gene assigned.
- H(+) + NADPH + a 3-oxo-hexanoyl-[acp] <=> an (R)-3-hydroxyhexanoyl-[acp] + NADP(+) in the intracellular. MNXR23864_i (EC 1.1.1.100), no gene assigned.
- H(+) + a 3-oxo-cis-Δ9-hexadecenoyl-[acp] + NADPH <=> a 3R-hydroxy cis Δ9-hexadecenoyl-[acp] + NADP(+) in the intracellular. MNXR20969_i (EC 1.1.1.100), no gene assigned.
- a 3R-hydroxy cis Δ9-hexadecenoyl-[acp] <=> a trans-Δ3-cis-Δ9-hexadecenoyl-[acp] + H2O in the intracellular. MNXR20970_i (EC 4.2.1.59), no gene assigned.
- H(+) + a trans-Δ3-cis-Δ9-hexadecenoyl-[acp] + NADPH <=> NADP(+) + a palmitoleoyl-[acp] in the intracellular. MNXR20971_i (EC 1.3.1.10), no gene assigned.
- H(+) + NADPH + a 3-oxo-docosapentaenoyl [acp] <=> NADP(+) + 3R-hydroxy-docosapentaenoyl [acp] in the intracellular. MNXR62742_i (EC 1.1.1.100), no gene assigned.
- H(+) + a cis,cis-delta7,25-3-oxo-C44:2-[acp] + NADPH <=> a cis,cis-delta7,25-3-hydroxyC44:2-[acp] + NADP(+) in the intracellular. MNXR64056_i (EC 1.1.1.100), encoded by MetaCyc_GJ95_1300_MONOMER.
- H(+) + a cis-delta5-3-oxo-C24:1-[acp] + NADPH <=> a cis-delta5-3-hydroxyC24:1-[acp] + NADP(+) in the intracellular. MNXR64080_i (EC 1.1.1.100), no gene assigned.
- H(+) + a 3-oxo-stearoyl-[acp] + NADPH <=> a (R)-3-hydroxystearoyl-[acp] + NADP(+) in the intracellular. MNXR23932_i (EC 1.1.1.100), no gene assigned.
- a trans-octadec-2-enoyl-[acp] + H2O <=> a (R)-3-hydroxystearoyl-[acp] in the intracellular. MNXR23933_i (EC 4.2.1.59), no gene assigned.
- H(+) + a cis,cis-delta15,33-3-oxo-C52:2-[acp] + NADPH <=> a cis,cis-delta15,33-3-hydroxy C52:2-[acp] + NADP(+) in the intracellular. MNXR64017_i (EC 1.1.1.100), encoded by MetaCyc_GJ95_1300_MONOMER.
- H(+) + a cis,cis-delta5,23-3-oxo-C42:2-[acp] + NADPH <=> a cis,cis-delta5,23-3-hydroxyC42:2-[acp] + NADP(+) in the intracellular. MNXR64024_i (EC 1.1.1.100), encoded by MetaCyc_GJ95_1300_MONOMER.
- H(+) + a cis,cis-delta19,31-3-oxo-C50:2-[acp] + NADPH <=> a cis,cis-delta19,31-3-hydroxyC50:2-[acp] + NADP(+) in the intracellular. MNXR64091_i (EC 1.1.1.100), encoded by MetaCyc_GJ95_1300_MONOMER.
- H(+) + a 3-oxo-pimelyl-[acp] methyl ester + NADPH <=> a 3R-hydroxypimelyl-[acp] methyl ester + NADP(+) in the intracellular. MNXR21510_i (EC 1.1.1.100), no gene assigned.
- H(+) + a cis,cis-delta7,19-3-oxo-C38:2-[acp] + NADPH <=> a cis,cis-delta7,19-3-hydroxyC38:2-[acp] + NADP(+) in the intracellular. MNXR64040_i (EC 1.1.1.100), encoded by MetaCyc_GJ95_1300_MONOMER.
- H(+) + a cis,cis-delta21,39-3-oxo-C58:2-[acp] + NADPH <=> a cis,cis-delta21,39-3-hydroxyC58:2-[acp] + NADP(+) in the intracellular. MNXR64074_i (EC 1.1.1.100), encoded by MetaCyc_GJ95_1300_MONOMER.
- H(+) + a cis,cis-delta11,29-3-oxo-C48:2-[acp] + NADPH <=> a cis,cis-delta11,29-3-hydroxy C48:2-[acp] + NADP(+) in the intracellular. MNXR64085_i (EC 1.1.1.100), encoded by MetaCyc_GJ95_1300_MONOMER.